One subsystem of Nostoc-punctiforme (paromita98/RECONSTRUCTION-OF-GENOME-SCALE-METABOLIC-MODEL), a genome-scale metabolic model of Nostoc punctiforme: 31 reactions and 6 genes.

1. L-Tryptophan:2-oxoglutarate aminotransferase, EC 2.6.1.1, 2.6.1.57, 2.6.1.27
   2-Oxoglutarate + L-Tryptophan <-> L-Glutamate + Indolepyruvate  (cytosol)
   Genes: NC_010628_1_241149_239992

2. L-Phenylalanine:2-oxoglutarate aminotransferase, EC 2.6.1.1, 2.6.1.57, 2.6.1.27
   2-Oxoglutarate + L-Phenylalanine <-> L-Glutamate + Phenylpyruvate  (cytosol)
   Genes: NC_010628_1_241149_239992 or NC_010628_1_4978524_4977415

3. 5-Hydroxy-L-tryptophan:2-oxoglutarate aminotransferase, EC 2.6.1.1, 2.6.1.57, 2.6.1.27
   2-Oxoglutarate + 5-Hydroxy-L-tryptophan <-> L-Glutamate + 5-Hydroxyindolepyruvate  (cytosol)
   Genes: NC_010628_1_241149_239992

4. Phenyllactate:NAD+ oxidoreductase, EC 1.1.1.110, 1.1.1.222
   NAD + PLCT <-> H+ + NADH + Phenylpyruvate  (cytosol)
   Genes: NC_010628_1_3142338_3143318

5. Phenyllactate:NADP+ oxidoreductase, EC 1.1.1.110, 1.1.1.222
   NADP + PLCT <-> H+ + NADPH + Phenylpyruvate  (cytosol)
   Genes: NC_010628_1_3142338_3143318

6. Phenylpyruvate:oxygen oxidoreductase (hydroxylating,decarboxylating), EC 1.13.11.27
   O2 + Phenylpyruvate -> CO2 + 2-Hydroxyphenylacetate  (cytosol)

7. Indolelactate:NAD+ oxidoreductase, EC 1.1.1.110, 1.1.1.222
   NAD + Indolelactate <-> H+ + NADH + Indolepyruvate  (cytosol)
   Genes: NC_010628_1_3142338_3143318

8. Tryptamine:oxygen oxidoreductase(deaminating)(flavin-containing), EC 1.4.3.22
   H2O + O2 + Tryptamine -> H2O2 + NH3 + Indoleacetaldehyde  (cytosol)
   Genes: NC_010628_1_6115569_6113656

9. Tyramine:oxygen oxidoreductase(deaminating)(flavin-containing), EC 1.4.3.21, 1.4.3.4, 1.4.3.9
   H2O + O2 + Tyramine -> H2O2 + NH3 + 4-Hydroxyphenylacetaldehyde  (cytosol)
   Genes: NC_010628_1_6115569_6113656

10. Aminoacetone:oxygen oxidoreductase(deaminating)(flavin-containing), EC 1.4.3.21, 1.4.3.4, 1.4.3.9
   H2O + O2 + Aminoacetone -> H2O2 + NH3 + 2-Oxopropanal  (cytosol)
   Genes: NC_010628_1_6115569_6113656

11. 4-[(1R)-2-Amino-1-hydroxyethyl]-1,2-benzenediol:oxygen oxidoreductase(deaminating)(flavin-containing), EC 1.4.3.21, 1.4.3.4, 1.4.3.9
   H2O + O2 + Arterenol -> H2O2 + NH3 + 3,4-Dihydroxymandelaldehyde  (cytosol)
   Genes: NC_010628_1_6115569_6113656

12. Phenethylamine:oxygen oxidoreductase (deaminating), EC 1.4.3.21, 1.4.3.4, 1.4.3.9
   H2O + O2 + Phenethylamine -> H2O2 + NH3 + alpha-Tolualdehyde  (cytosol)
   Genes: NC_010628_1_6115569_6113656

13. Phenylacetaldehyde:NAD+ oxidoreductase, EC 1.2.1.39
   H2O + NAD + alpha-Tolualdehyde <-> H+ + NADH + PACT  (cytosol)
   Genes: NC_010628_1_1438397_1439881 or NC_010628_1_6551287_6552795

14. 5-Hydroxytryptamine:oxygen oxidoreductase(deaminating)(flavin-containing), EC 1.4.3.21, 1.4.3.4, 1.4.3.9
   H2O + O2 + Serotonin -> H2O2 + NH3 + 5-Hydroxyindoleacetaldehyde  (cytosol)
   Genes: NC_010628_1_6115569_6113656

15. 4-[(1R)-1-Hydroxy-2-(methylamino)ethyl]-1,2-benzenediol:oxygen oxidoreductase(deaminating)(flavin-containing), EC 1.4.3.21, 1.4.3.4, 1.4.3.9
   H2O + O2 + L-Adrenaline -> H2O2 + 3,4-Dihydroxymandelaldehyde + Methanamine  (cytosol)
   Genes: NC_010628_1_6115569_6113656

16. 4-hydroxyphenyllactate:NAD+ oxidoreductase, EC 1.1.1.110, 1.1.1.222
   NAD + HPL <-> H+ + NADH + p-hydroxyphenylpyruvate  (cytosol)
   Genes: NC_010628_1_3142338_3143318

17. 4-Hydroxyphenylpyruvate:oxygen oxidoreductase (hydroxylating,decarboxylating), EC 1.13.11.27
   O2 + p-hydroxyphenylpyruvate -> CO2 + Homogentisate  (cytosol)

18. (R)-3-(4-hydroxyphenyl)lactate:NAD+ 2-oxidoreductase, EC 1.1.1.110, 1.1.1.222
   NAD + (R)-3-(4-Hydroxyphenyl)lactate <-> H+ + NADH + p-hydroxyphenylpyruvate  (cytosol)
   Genes: NC_010628_1_3142338_3143318

19. 4-Hydroxyphenyllactate:NADP+ oxidoreductase, EC 1.1.1.110, 1.1.1.222
   NADP + HPL <-> H+ + NADPH + p-hydroxyphenylpyruvate  (cytosol)
   Genes: NC_010628_1_3142338_3143318

20. (R)-3-(4-hydroxyphenyl)lactate:NADP+ 2-oxidoreductase, EC 1.1.1.110, 1.1.1.222
   NADP + (R)-3-(4-Hydroxyphenyl)lactate <-> H+ + NADPH + p-hydroxyphenylpyruvate  (cytosol)
   Genes: NC_010628_1_3142338_3143318

21. N-Acetylputrescine:oxygen oxidoreductase(deaminating)(flavin-containing), EC 1.4.3.21, 1.4.3.4, 1.4.3.9
   H2O + O2 + N-Acetylputrescine -> H2O2 + NH3 + N4-Acetylaminobutanal  (cytosol)
   Genes: NC_010628_1_6115569_6113656

22. 4-(2-Aminoethyl)-1,2-benzenediol:oxygen oxidoreductase(deaminating)(flavin-containing), EC 1.4.3.21, 1.4.3.4, 1.4.3.9
   H2O + O2 + Dopamine -> H2O2 + NH3 + Protocatechuatealdehyde  (cytosol)
   Genes: NC_010628_1_6115569_6113656

23. N-Methylhistamine:oxygen oxidoreductase (deaminating) (copper-containing), EC 1.4.3.21, 1.4.3.4, 1.4.3.9
   H2O + O2 + 3-Methylhistamine -> H2O2 + NH3 + Methylimidazoleacetaldehyde  (cytosol)
   Genes: NC_010628_1_6115569_6113656

24. 3-Methoxytyramine:oxygen oxidoreductase (deaminating) (copper-containing), EC 1.4.3.21, 1.4.3.4, 1.4.3.9
   H2O + O2 + 3-Methoxytyramine -> H2O2 + NH3 + 3-Methoxy-4-hydroxyphenylacetaldehyde  (cytosol)
   Genes: NC_010628_1_6115569_6113656

25. L-Normetanephrine:oxygen oxidoreductase (deaminating) (copper-containing), EC 1.4.3.21, 1.4.3.4, 1.4.3.9
   H2O + O2 + L-Normetanephrine -> H2O2 + NH3 + 3-Methoxy-4-hydroxyphenylglycolaldehyde  (cytosol)
   Genes: NC_010628_1_6115569_6113656

26. L-Metanephrine:oxygen oxidoreductase (deaminating) (flavin-containing), EC 1.4.3.21, 1.4.3.4, 1.4.3.9
   H2O + O2 + L-Metanephrine -> H2O2 + Methanamine + 3-Methoxy-4-hydroxyphenylglycolaldehyde  (cytosol)
   Genes: NC_010628_1_6115569_6113656

27. 3-Hydroxykynurenamine:oxygen oxidoreductase(deaminating)(flavin-containing), EC 1.4.3.21, 1.4.3.4, 1.4.3.9
   O2 + 3-Hydroxykynurenamine -> H2O2 + NH3 + Quinoline-4,8-diol  (cytosol)
   Genes: NC_010628_1_6115569_6113656

28. 5-Hydroxykynurenamine:oxygen oxidoreductase(deaminating)(flavin-containing), EC 1.4.3.21, 1.4.3.4, 1.4.3.9
   O2 + 5-Hydroxykynurenamine -> H2O2 + NH3 + Quinoline-4,6-diol  (cytosol)
   Genes: NC_010628_1_6115569_6113656

29. didemethylcitalopram:oxygen oxidoreductase(deaminating)(flavin-containing), EC 1.4.3.21, 1.4.3.4, 1.4.3.9
   H2O + O2 + Didemethylcitalopram -> H2O2 + NH3 + Citalopram aldehyde  (cytosol)
   Genes: NC_010628_1_6115569_6113656

30. Citalopram:oxygen oxidoreductase(deaminating)(flavin-containing), EC 1.4.3.21, 1.4.3.4, 1.4.3.9
   H2O + O2 + Citalopram -> H2O2 + Citalopram aldehyde + (CH3)2NH  (cytosol)
   Genes: NC_010628_1_6115569_6113656

31. Demethylcitalopram:oxygen oxidoreductase(deaminating)(flavin-containing), EC 1.4.3.21, 1.4.3.4, 1.4.3.9
   H2O + O2 + Demethylcitalopram -> H2O2 + Methanamine + Citalopram aldehyde  (cytosol)
   Genes: NC_010628_1_6115569_6113656

Subsystem: L-phenylalanine degradation IV (mammalian, via side chain)